Organism: actinobacillus succinogenes 130Z
Category: Metabolite Pathway / Metabolic
Propagated by homology from SMP0631271

Summary
Phospholipids are membrane components in E. coli. The major phospholipids of E. coli are phosphatidylethanolamine, phosphatidylglycerol, and cardiolipin. All phospholipids contain sn-glycerol-3-phosphate esterified with fatty acids at the sn-1 and sn-2 positions. The reaction starts from a glycerone phosphate (dihydroxyacetone phosphate) produced in glycolysis. The glycerone phosphate is transformed into an sn-glycerol 3-phosphate (glycerol 3 phosphate) by NADPH-driven glycerol-3-phosphate dehydrogenase. sn-Glycerol 3-phosphate is transformed to a 1-acyl-sn-glycerol 3-phosphate (lysophosphatidic acid). This can be achieved by an sn-glycerol-3-phosphate acyltransferase that interacts either with a long-chain acyl-CoA or with an acyl-[acp]. The 1-acyl-sn-glycerol 3-phosphate is transformed into a 1,2-diacyl-sn-glycerol 3-phosphate (phosphatidic acid) through a 1-acylglycerol-3-phosphate O-acyltransferase. This compound is then converted into a CPD-diacylglycerol through a CTP phosphatidate cytididyltransferase. CPD-diacylglycerol can be transformed either into an L-1-phosphatidylserine or an L-1-phosphatidylglycerol-phosphate through a phosphatidylserine synthase or a phosphatidylglycerophosphate synthase, respectively. The L-1-phosphatidylserine transforms into L-1-phosphatidylethanolamine through a phosphatidylserine decarboxylase. On the other hand, L-1-phosphatidylglycerol-phosphate gets transformed into an L-1-phosphatidyl-glycerol through a phosphatidylglycerophosphatase. These 2 products combine to produce a cardiolipin and an ethanolamine. The L-1 phosphatidyl-glycerol can also interact with cardiolipin synthase resulting in a glycerol and a cardiolipin.

Pathway: Cardiolipin Biosynthesis CL(10:0(3-OH)/18:1(9Z)/10:0(3-OH)/18:1(9Z)) (SMP0671938)